Pathway: Ascorbate and aldarate metabolism - Salmonella enterica subsp. enterica serovar Typhimurium DT2
KEGG pathway senr00053
Organism: Salmonella enterica subsp. enterica serovar Typhimurium DT2 (Prokaryotes > Bacteria > Enterobacteria > Salmonella)
Projected from a reference pathway through KEGG orthologs, so not all of it need apply to this organism.
Class: Metabolism > Carbohydrate metabolism

## Ascorbate degradation, ascorbate => D-xylulose-5P (module M00550, complete in this genome)
Step 1: Ascorbate => L-Ascorbate 6-phosphate. Protein N(pi)-phospho-L-histidine + Ascorbate <=> Protein histidine + L-Ascorbate 6-phosphate (R07671, EC 2.7.1.194). Catalysed by ascorbate PTS system EIIA or EIIAB component: sgaA (STMDT2_42331), STMDT2_23131; ascorbate PTS system EIIB component: STMDT2_08601, sgaB (STMDT2_42321), STMDT2_23121; ascorbate PTS system EIIC component: STMDT2_08591, sgaT (STMDT2_42301), STMDT2_23111.
Step 2: L-Ascorbate 6-phosphate => 3-Dehydro-L-gulonate 6-phosphate. L-Ascorbate 6-phosphate + H2O <=> 3-Dehydro-L-gulonate 6-phosphate (R07677, EC 3.1.1.-). Catalysed by L-ascorbate 6-phosphate lactonase: yjfR (STMDT2_42291).
Step 3: 3-Dehydro-L-gulonate 6-phosphate => L-Xylulose 5-phosphate. 3-Dehydro-L-gulonate 6-phosphate + H+ <=> L-Xylulose 5-phosphate + CO2 (R07125, EC 4.1.1.85). Catalysed by 3-dehydro-L-gulonate-6-phosphate decarboxylase: sgaH (STMDT2_42341), sgbH (STMDT2_35591).
Step 4: L-Xylulose 5-phosphate => L-Ribulose 5-phosphate. L-Ribulose 5-phosphate <=> L-Xylulose 5-phosphate (R03244, EC 5.1.3.22). Catalysed by L-ribulose-5-phosphate 3-epimerase: sgaU (STMDT2_42351), sgbU (STMDT2_35601).
Step 5: L-Ribulose 5-phosphate <=> D-Xylulose 5-phosphate (R05850, EC 5.1.3.4). Catalysed by L-ribulose-5-phosphate 4-epimerase: sgaE (STMDT2_42361), araD (STMDT2_01031), sgbE (STMDT2_35611).

## Further reactions
  UDP-glucose => UDP-glucuronate. UDP-glucose + H2O + 2 NAD+ <=> UDP-glucuronate + 2 NADH + 2 H+ (R00286, EC 1.1.1.22). Catalysed by UDPglucose 6-dehydrogenase: udg (STMDT2_20541).
  D-Glucarate <=> 5-Dehydro-4-deoxy-D-glucarate. D-Glucarate <=> 5-Dehydro-4-deoxy-D-glucarate + H2O (R02752, EC 4.2.1.40). Catalysed by glucarate dehydratase: ygcX (STMDT2_28621).
  5-Dehydro-4-deoxy-D-glucarate <=> 2-Hydroxy-3-oxopropanoate + Pyruvate. 5-Dehydro-4-deoxy-D-glucarate <=> Pyruvate + 2-Hydroxy-3-oxopropanoate (R02754, EC 4.1.2.20). Catalysed by 2-dehydro-3-deoxyglucarate aldolase: garL (STMDT2_31421).
  2-Hydroxy-3-oxopropanoate + Pyruvate <=> 2-Dehydro-3-deoxy-D-glucarate (R03277, EC 4.1.2.20). Catalysed by 2-dehydro-3-deoxyglucarate aldolase: garL.
  D-Glucarate <=> 2-Dehydro-3-deoxy-D-glucarate. D-Glucarate <=> 2-Dehydro-3-deoxy-D-glucarate + H2O (R08056, EC 4.2.1.40). Catalysed by glucarate dehydratase: ygcX.
  3-Dehydro-L-gulonate <=> (4R,5S)-4,5,6-Trihydroxy-2,3-dioxohexanoate. 3-Dehydro-L-gulonate + NAD+ <=> (4R,5S)-4,5,6-Trihydroxy-2,3-dioxohexanoate + NADH + H+ (R02637, EC 1.1.1.130). Catalysed by 3-dehydro-L-gulonate 2-dehydrogenase: STMDT2_35521.
  3-Dehydro-L-gulonate <=> (4R,5S)-4,5,6-Trihydroxy-2,3-dioxohexanoate. 3-Dehydro-L-gulonate + NADP+ <=> (4R,5S)-4,5,6-Trihydroxy-2,3-dioxohexanoate + NADPH + H+ (R02639, EC 1.1.1.130). Catalysed by 3-dehydro-L-gulonate 2-dehydrogenase: STMDT2_35521.
  D-Galactarate <=> 5-Dehydro-4-deoxy-D-glucarate. D-Galactarate <=> 5-Dehydro-4-deoxy-D-glucarate + H2O (R05608, EC 4.2.1.42). Catalysed by galactarate dehydratase: garD (STMDT2_31431); L-talarate/galactarate dehydratase: STMDT2_35811.
  3-Dehydro-L-gulonate => 3-Dehydro-L-gulonate 6-phosphate. 3-Dehydro-L-gulonate + ATP <=> 3-Dehydro-L-gulonate 6-phosphate + ADP (R07127, EC 2.7.1.53). Catalysed by L-xylulokinase: lyxK (STMDT2_35581).

## Modules complete in this genome
  Ascorbate degradation, ascorbate => D-xylulose-5P (M00550)
